EMBL GEMs Bacillus fordii DSM 16014 CIP 108821: PHAs Metabolism
Organism: Bacillus fordii DSM 16014 CIP 108821
6 reactions and 1 gene.
The model file names no subsystems; reactions are grouped by the subsystem or pathway that their identifiers have in BiGG, VMH, KEGG or MetaCyc, so a group may be only a fragment of its pathway.

reaction | equation | compartment | EC | gene rule | PMID
3HAACOAT100: 3 Hydroxyacyl ACPCoA Transacylase | (R)-3-Hydroxydecanoyl-[acyl-carrier protein] + CoA <-> Acyl carrier protein + (R)-Hydroxydecanoyl-CoA | cytosol | - | - | -
3HAACOAT120: 3 Hydroxyacyl ACPCoA Transacylase | (R)-3-Hydroxydodecanoyl-[acyl-carrier protein] + CoA <-> Acyl carrier protein + (R)-3-Hydroxydodecanoyl-CoA | cytosol | - | - | -
3HAACOAT140: 3 Hydroxyacyl ACPCoA Transacylase | (R)-3-Hydroxytetradecanoyl-[acyl-carrier protein] + CoA <-> Acyl carrier protein + (R)-3-hydroxytetradecanoyl-coa | cytosol | - | - | -
RHACOAR140: 3R  3 Hydroxyacyl CoANADP oxidoreductase | 3-Oxotetradecanoyl-CoA + H+ + NADPH <-> NADP+ + (R)-3-hydroxytetradecanoyl-coa | cytosol | 1.1.1.36 | WP_018705360.1 | -
RHACOAR120: R  Hydroxyacyl CoANADP oxidoreductase | 3-Oxododecanoyl-CoA + H+ + NADPH <-> NADP+ + (R)-3-Hydroxydodecanoyl-CoA | cytosol | - | WP_018705360.1 | -
RHACOAR100: 3R  3 Hydroxyacyl CoANADP oxidoreductase | 3-Oxodecanoyl-CoA + H+ + NADPH <-> NADP+ + (R)-Hydroxydecanoyl-CoA | cytosol | 1.1.1.36 | WP_018705360.1 | -